Cardiolipin Biosynthesis CL(10:0/12:0/17:0/a-25:0) (SMP0176579, PW178271)

Organism: Homo sapiens
Category: Metabolite Pathway / Metabolic

Summary
Cardiolipin (CL) is an important component of the inner mitochondrial membrane where it constitutes about 20% of the total lipid composition. It is essential for the optimal function of numerous enzymes that are involved in mitochondrial energy metabolism (Wikipedia). Cardiolipin biosynthesis occurs mainly in the mitochondria, but there also exists an alternative synthesis route for CDP-diacylglycerol that takes place in the endoplasmic reticulum. This second route may supplement this pathway. All membrane-localized enzymes are coloured dark green in the image. First, dihydroxyacetone phosphate (or glycerone phosphate) from glycolysis is used by the cytosolic enzyme glycerol-3-phosphate dehydrogenase [NAD(+)] to synthesize sn-glycerol 3-phosphate. Second, the mitochondrial outer membrane enzyme glycerol-3-phosphate acyltransferase esterifies an acyl-group to the sn-1 position of sn-glycerol 3-phosphate to form 1-acyl-sn-glycerol 3-phosphate (lysophosphatidic acid or LPA). Third, the enzyme 1-acyl-sn-glycerol-3-phosphate acyltransferase converts LPA into phosphatidic acid (PA or 1,2-diacyl-sn-glycerol 3-phosphate) by esterifying an acyl-group to the sn-2 position of the glycerol backbone. PA is then transferred to the inner mitochondrial membrane to continue cardiolipin synthesis. Fourth, magnesium-dependent phosphatidate cytidylyltransferase catalyzes the conversion of PA into CDP-diacylglycerol. Fifth, CDP-diacylglycerol--glycerol-3-phosphate 3-phosphatidyltransferase synthesizes phosphatidylglycerophosphate (PGP). Sixth, phosphatidylglycerophosphatase and protein-tyrosine phosphatase dephosphorylates PGP to form phosphatidylglycerol (PG). Last, cardiolipin synthase catalyzes the synthesis of cardiolipin by transferring a phosphatidyl group from a second CDP-diacylglycerol to PG. It requires a divalent metal cation cofactor.

References
PMID 16678169, PMID 21173190, PMID 22409430, PMID 16460752, PMID 24549054, PMID 7772607, PMID 14702039, PMID 17974005